Path2Models BMID000000142127: Propanoate metabolism
Organism: Tetrapisispora blattae (strain ATCC 34711 / CBS 6284 / DSM 70876 / NBRC 10599 / NRRL Y-10934 / UCD 77-7)
8 reactions and 8 genes.
The model assigns no subsystems; reactions are grouped by the KEGG pathway of their KEGG reaction, so a group may be only a fragment of its pathway. Arrows are two-way because the pipeline did not curate directions.

1. Acetyl-CoA:acetyl-CoA C-acetyltransferase (MNXR341_i), EC 2.3.1.16, 2.3.1.9
   CoA + acetoacetyl-CoA(4-) <=> 2 acetyl-CoA(4-)  (intracellular)
   Genes: ERG10

2. Acetyl-CoA:carbon-dioxide ligase (ADP-forming) (MNXR358_i), EC 6.4.1.2
   H(+) + malonyl-CoA(5-) + ADP + phosphate <=> acetyl-CoA(4-) + ATP + bicarbonate  (intracellular)
   Genes: TBLA0G01810

3. R03158 (MNXR160_i), EC 3.1.2.4
   H(+) + CoA + 3-hydroxypropanoate <=> 3-hydroxypropanoyl-CoA(4-) + H2O  (intracellular)
   Genes: EHD3

4. 2-Hydroxybutane-1,2,3-tricarboxylate hydro-lyase (MNXR3440_i), EC 4.2.1.79
   (2R,3S)-2-methylcitrate <=> (Z)-but-2-ene-1,2,3-tricarboxylate + H2O  (intracellular)
   Genes: PDH1

5. Propionyladenylate:CoA propionyltransferase (MNXR5630_i), EC 6.2.1.1, 6.2.1.17
   H(+) + AMP + propionyl-CoA(4-) <=> CoA + propanoyl-AMP(1-)  (intracellular)
   Genes: ACS1 or ACS2

6. ATP:propanoate adenylyltransferase (MNXR5887_i), EC 2.8.3.1, 6.2.1.1, 6.2.1.17
   H(+) + ATP + propionate <=> diphosphate(3-) + propanoyl-AMP(1-)  (intracellular)
   Genes: ACS1 or ACS2

7. Succinate:CoA ligase (ADP-forming) (MNXR4958_i), EC 6.2.1.4, 6.2.1.5
   ADP + phosphate + succinyl-CoA(5-) <=> CoA + succinate(2-) + ATP  (intracellular)
   Genes: LSC1 or LSC2

8. Succinate:CoA ligase (GDP-forming) (MNXR55927_i), EC 6.2.1.4
   H(+) + CoA + succinate(2-) + GTP <=> GDP(2-) + phosphate + succinyl-CoA(5-)  (intracellular)
   Genes: LSC1 or LSC2

Genes: LSC1, LSC2, ERG10, EHD3, TBLA0G01810, PDH1, ACS1, ACS2